AGORA2 Staphylococcus aureus subsp aureus JH9: Beta-alanine metabolism
Organism: Staphylococcus aureus subsp aureus JH9
4 reactions and 3 genes.

1. Aminobutyraldehyde Dehydrogenase (ABUTD), EC 1.2.1.-, 1.2.1.19, 1.2.1.3
   4-Aminobutanal + H2O + NAD+ => 4-Aminobutanoate + 2 H+ + NADH  (cytosol)
   Genes: SAURJH9_RS11710 or SAURJH9_RS10735
   Rhea 19108; KEGG R02549; MetaNetX MNXR95191

2. 4-Aminobutyraldehyde:nad[c]+ oxidoreductase (ABUTR), EC 1.2.1.3
   4-Aminobutanal + H2O + NADP+ <=> 4-Aminobutanoate + 2 H+ + NADPH  (cytosol)
   Genes: SAURJH9_RS11710 or SAURJH9_RS10735
   MetaNetX MNXR14923

3. Aspartate 1-Decarboxylase (ASP1DC), EC 4.1.1.11, 4.1.1.15
   L-aspartate + H+ => beta-alanine + CO2  (cytosol)
   Genes: 359786.13.2765.peg
   Rhea 19500; KEGG R00489; MetaNetX MNXR96077

4. Beta-Aminopropion Aldehyde:NAD+ Oxidoreductase (BAMPPALDOX)
   beta-Aminopropion aldehyde + H2O + NAD+ => beta-alanine + 2 H+ + NADH  (cytosol)
   Genes: SAURJH9_RS11710 or SAURJH9_RS10735
   MetaNetX MNXR95891

Genes: SAURJH9_RS11710, SAURJH9_RS10735, 359786.13.2765.peg